One subsystem of AGORA2 Bradyrhizobium japonicum USDA 6, a genome-scale metabolic model of Bradyrhizobium japonicum USDA 6, version 2.01: 5 reactions and 9 genes.

- Dimethylallyl diphosphate + Isopentenyl diphosphate → Geranyl diphosphate + Diphosphate in the cytosol. Dimethylallyltranstransferase (EC 2.5.1.1), encoded by (g.23376.CDS.7721 or g.23376.CDS.1680 or g.23376.CDS.7091) and unknown gene and (g.23376.CDS.1680 or g.23376.CDS.7721 or g.23376.CDS.7091) and (g.23376.CDS.7091 or g.23376.CDS.1680 or g.23376.CDS.7721).
- Geranyl diphosphate + Isopentenyl diphosphate → Farnesyl diphosphate + Diphosphate in the cytosol. Geranyltranstransferase (EC 2.5.1.10), encoded by (unknown gene and (g.23376.CDS.7091 or g.23376.CDS.7721 or g.23376.CDS.1680) and (g.23376.CDS.7091 or g.23376.CDS.7721 or g.23376.CDS.1680) and (g.23376.CDS.7091 or g.23376.CDS.7721 or g.23376.CDS.1680)) or (g.23376.CDS.7091 or g.23376.CDS.7721 or g.23376.CDS.1680).
- Farnesyl diphosphate + Isopentenyl diphosphate → 2-trans,6-trans,10-trans-geranylgeranyl diphosphate(3-) + Diphosphate in the cytosol. Farnesyltranstransferase (EC 2.5.1.29), encoded by (g.23376.CDS.7721 or g.23376.CDS.1680 or g.23376.CDS.7091) or (g.23376.CDS.5463 or g.23376.CDS.6004 or g.23376.CDS.6869).
- Farnesyl diphosphate + Isopentenyl diphosphate → Diphosphate + trans,trans,cis-Geranylgeranyl diphosphate in the cytosol. Farnesyltranstransferase (Trans, Trans, Cis-Geranylgeranyl Diphosphate-Generating) (EC 2.5.1.-), encoded by g.23376.CDS.666 or g.23376.CDS.4767.
- lanosterol → (S)-2,3-epoxysqualene in the cytosol. (S)-2,3-epoxysqualene synthase (EC 5.4.99.7), encoded by g.23376.CDS.1028.

Genes: g.23376.CDS.7721, g.23376.CDS.1680, g.23376.CDS.7091, g.23376.CDS.5463, g.23376.CDS.6004, g.23376.CDS.6869, g.23376.CDS.666, g.23376.CDS.4767, g.23376.CDS.1028

Subsystem: Cholesterol metabolism